Nucleotide interconversion in Erysipelatoclostridium nov ERR2221240
Subsystem of AGORA2 Erysipelatoclostridium nov ERR2221240, a genome-scale metabolic model of Erysipelatoclostridium nov ERR2221240, version 2.01. It holds 34 reactions and 23 genes.

- AMP + ATP <-> 2 ADP in the cytosol. Adenylate Kinase (EC 2.7.4.3), encoded by ERR2221240.contigs.RAST.CDS.523.
- ATP -> 3,5-cyclic AMP(1-) + Diphosphate in the cytosol. Adenylate Cyclase (EC 4.6.1.1), encoded by ERR2221240.contigs.RAST.CDS.674 or ERR2221240.contigs.RAST.CDS.674.
- ADPribose + Water -> AMP + 2 proton + alpha-D-Ribose 5-phosphate in the cytosol. ADPribose Diphosphatase (EC 3.6.1.13), encoded by ERR2221240.contigs.RAST.CDS.1047 or ERR2221240.contigs.RAST.CDS.1930.
- L-aspartate + GTP + IMP -> N6-(1,2-Dicarboxyethyl)-AMP + GDP + 2 proton + hydrogenphosphate in the cytosol. Adenylosuccinate Synthase (EC 6.3.4.4), encoded by ERR2221240.contigs.RAST.CDS.657.
- Water + adenosine 3,5-bismonophosphate(4-) -> AMP + hydrogenphosphate in the cytosol. 3, 5-Bisphosphate Nucleotidase (EC 3.1.3.7, 3.1.3.97), no gene assigned.
- Cytidine + ITP(3-) -> CMP + proton + IDP(3-) in the cytosol. ITPcytidine 5-phosphotransferase (EC 2.7.4.14), encoded by ERR2221240.contigs.RAST.CDS.833 or ERR2221240.contigs.RAST.CDS.923.
- ATP + CMP <-> ADP + CDP in the cytosol. Cytidylate Kinase (CMP) (EC 2.7.4.14, 2.7.4.25), encoded by ERR2221240.contigs.RAST.CDS.923 or ERR2221240.contigs.RAST.CDS.833.
- ATP + CDP <-> ADP + CTP in the cytosol. Nucleoside-Diphosphate Kinase (ATP:CDP) (EC 2.7.4.6), no gene assigned.
- CTP + Reduced thioredoxin -> dCTP + Water + Oxidized thioredoxin in the cytosol. ribonucleoside-triphosphate reductase (CTP) (EC 1.17.4.2), encoded by ERR2221240.contigs.RAST.CDS.1106 or ERR2221240.contigs.RAST.CDS.2359 or ERR2221240.contigs.RAST.CDS.1460.
- ATP + dCMP <-> ADP + dCDP in the cytosol. Cytidylate Kinase (dCMP) (EC 2.7.4.13, 2.7.4.14, 2.7.4.25), encoded by ERR2221240.contigs.RAST.CDS.923 or ERR2221240.contigs.RAST.CDS.833.
- ATP + dGMP <-> ADP + dGDP in the cytosol. Deoxyguanylate Kinase (dGMP:ATP) (EC 2.7.4.12, 2.7.4.13, 2.7.4.8), encoded by ERR2221240.contigs.RAST.CDS.698.
- ATP + Deoxyuridine -> ADP + dUMP + proton in the cytosol. Deoxyuridine Kinase (ATP:Deoxyuridine) (EC 2.7.1.145, 2.7.1.21), encoded by ERR2221240.contigs.RAST.CDS.1116.
- dUMP + 5,10-Methylenetetrahydrofolate -> 7,8-Dihydrofolate + dTMP in the cytosol. Thymidylate Synthase (EC 2.1.1.45), encoded by ERR2221240.contigs.RAST.CDS.554.
- ATP + dTMP -> ADP + dTDP in the cytosol. DTMP Kinase (EC 2.7.4.12, 2.7.4.13, 2.7.4.9), encoded by ERR2221240.contigs.RAST.CDS.1714.
- ATP + dTDP <-> ADP + dTTP in the cytosol. Nucleoside-Diphosphate Kinase (ATP:dTDP) (EC 2.7.4.6), no gene assigned.
- Deoxyuridine + hydrogenphosphate <-> 2-Deoxy-D-ribose 1-phosphate + uracil in the cytosol. Deoxyuridine Phosphorylase (EC 2.4.2.1, 2.4.2.2, 2.4.2.3, 2.4.2.4), encoded by ERR2221240.contigs.RAST.CDS.2368 or ERR2221240.contigs.RAST.CDS.2325.
- Water + Hypoxanthine + Nicotinamide adenine dinucleotide -> proton + Nicotinamide adenine dinucleotide - reduced + Xanthine in the cytosol. hypoxanthine dehydrogenase (EC 1.17.1.4), encoded by ERR2221240.contigs.RAST.CDS.2158 or ERR2221240.contigs.RAST.CDS.2159.
- hydrogenphosphate + xanthosine <-> alpha-D-Ribose 1-phosphate + Xanthine in the cytosol. Purine-Nucleoside Phosphorylase (Xanthosine) (EC 2.4.2.-, 2.4.2.1), encoded by ERR2221240.contigs.RAST.CDS.2368.
- Adenosine + hydrogenphosphate <-> Adenine + alpha-D-Ribose 1-phosphate in the cytosol. Purine-Nucleoside Phosphorylase (Adenosine) (EC 2.4.2.1), encoded by ERR2221240.contigs.RAST.CDS.2368.
- Water + IMP + Nicotinamide adenine dinucleotide -> proton + Nicotinamide adenine dinucleotide - reduced + Xanthosine 5-phosphate in the cytosol. IMP Dehydrogenase (EC 1.1.1.205), encoded by ERR2221240.contigs.RAST.CDS.1442.
- ATP + L-glutamine + Water + Xanthosine 5-phosphate -> AMP + L-glutamate + GMP + 2 proton + Diphosphate in the cytosol. GMP Synthase (EC 6.3.5.2), encoded by ERR2221240.contigs.RAST.CDS.658.
- ATP + GMP <-> ADP + GDP in the cytosol. Guanylate Kinase (GMP:ATP) (EC 2.7.4.8), encoded by ERR2221240.contigs.RAST.CDS.698.
- dATP + GMP <-> dADP + GDP in the cytosol. guanylate kinase (GMPdATP) (EC 2.7.4.8), encoded by ERR2221240.contigs.RAST.CDS.698.
- ATP + dAMP(2-) <-> ADP + dADP in the cytosol. ATP:AMP Phosphotransferase Ec:2.7.4.11, encoded by ERR2221240.contigs.RAST.CDS.523.
- ATP + GDP <-> ADP + GTP in the cytosol. Nucleoside-Diphosphate Kinase (ATP:GDP) (EC 2.7.4.6), no gene assigned.
- ATP + UDP <-> ADP + UTP in the cytosol. Nucleoside-Diphosphate Kinase (ATP:UDP) (EC 2.7.4.6), no gene assigned.
- ATP + Ammonium + UTP -> ADP + CTP + 2 proton + hydrogenphosphate in the cytosol. CTP Synthase (NH3) (EC 6.3.4.2), encoded by ERR2221240.contigs.RAST.CDS.68.
- Reduced thioredoxin + UTP -> dUTP + Water + Oxidized thioredoxin in the cytosol. ribonucleoside-triphosphate reductase (UTP) (EC 1.17.4.2), encoded by ERR2221240.contigs.RAST.CDS.1460 or ERR2221240.contigs.RAST.CDS.2359 or ERR2221240.contigs.RAST.CDS.1106.
- ATP + Reduced thioredoxin -> dATP + Water + Oxidized thioredoxin in the cytosol. ribonucleoside-triphosphate reductase (ATP) (EC 1.17.4.2), encoded by ERR2221240.contigs.RAST.CDS.1106 or ERR2221240.contigs.RAST.CDS.2359 or ERR2221240.contigs.RAST.CDS.1460.
- GTP + Reduced thioredoxin -> dGTP + Water + Oxidized thioredoxin in the cytosol. ribonucleoside-triphosphate reductase (GTP) (EC 1.17.4.2), encoded by ERR2221240.contigs.RAST.CDS.1106 or ERR2221240.contigs.RAST.CDS.2359 or ERR2221240.contigs.RAST.CDS.1460.
- dGTP + Water -> Deoxyguanosine + triphosphate(5-) in the cytosol. Nucleoside triphosphate tripolyhydrolase (EC 3.1.5.1), encoded by ERR2221240.contigs.RAST.CDS.2408 or ERR2221240.contigs.RAST.CDS.797.
- AMP + triphosphate(5-) <-> ADP + Diphosphate in the cytosol. adenylate kinase (Inorganic triphosphate) (EC 2.7.4.3), encoded by ERR2221240.contigs.RAST.CDS.523.
- ATP + Thymidine -> ADP + dTMP + proton in the cytosol. Thymidine Kinase (ATP:Thymidine) (EC 2.7.1.145, 2.7.1.21), encoded by ERR2221240.contigs.RAST.CDS.1116.
- ATP + UMP -> ADP + UDP in the cytosol. uridylate kinase (UMP) (EC 2.7.4.22), no gene assigned.